A KEGG organism pathway
Organism: Burkholderia pseudomallei HBPUB10134a (Prokaryotes > Bacteria > Betaproteobacteria > Burkholderia)
Projected from a reference pathway through KEGG orthologs, so not all of it need apply to this organism.

## Reaction sequence 1
1. Sulfate <=> Adenylyl sulfate. ATP + Sulfate <=> Diphosphate + Adenylyl sulfate (R00529, EC 2.7.7.4). Catalysed by sulfate adenylyltransferase subunit 1: cysN (DR55_171); sulfate adenylyltransferase subunit 2: cysD (DR55_172), cysD (DR55_2363).
2. Adenylyl sulfate => 3'-Phosphoadenylyl sulfate. ATP + Adenylyl sulfate <=> ADP + 3'-Phosphoadenylyl sulfate (R00509, EC 2.7.1.25). Catalysed by adenylylsulfate kinase: cysC (DR55_2172), cysC (DR55_2347), cysC (DR55_2781), cysC (DR55_5808).
3. 3'-Phosphoadenylyl sulfate => Sulfite. Thioredoxin + 3'-Phosphoadenylyl sulfate <=> Thioredoxin disulfide + Sulfite + Adenosine 3',5'-bisphosphate (R02021, EC 1.8.4.8). Catalysed by phosphoadenosine phosphosulfate reductase: DR55_173.
4. Sulfite <=> Hydrogen sulfide. Hydrogen sulfide + 3 NADP+ + 3 H2O <=> Sulfite + 3 NADPH + 3 H+ (R00858, EC 1.8.1.2). Catalysed by sulfite reductase (NADPH) flavoprotein alpha-component: DR55_3811, DR55_4050; sulfite reductase (NADPH) hemoprotein beta-component: DR55_175, DR55_3281.

## Reaction sequence 2 (genes listed for only part of it)
1. S,S-Dimethyl-beta-propiothetin => 3-(Methylthio)propanoate. Reaction R10333. No gene is listed for this step.
2. 3-(Methylthio)propanoate => 3-(Methylthio)propanoyl-CoA. ATP + 3-(Methylthio)propanoate + CoA <=> AMP + Diphosphate + 3-(Methylthio)propanoyl-CoA (R10820, EC 6.2.1.44). Catalysed by 3-(methylthio)propionyl---CoA ligase: DR55_2538, DR55_4616.
3. 3-(Methylthio)propanoyl-CoA => 3-(Methylthio)acryloyl-CoA. 3-(Methylthio)propanoyl-CoA + Acceptor <=> 3-(Methylthio)acryloyl-CoA + Reduced acceptor (R11130, EC 1.3.99.41). Catalysed by 3-(methylsulfanyl)propanoyl-CoA dehydrogenase: DR55_2012, DR55_445.
4. 3-(Methylthio)acryloyl-CoA => Methanethiol + Acetaldehyde. Reaction R10936. No gene is listed for this step.

## Further reactions
* L-Serine => O-Acetyl-L-serine. L-Serine + Acetyl-CoA <=> O-Acetyl-L-serine + CoA (R00586, EC 2.3.1.30). Catalysed by serine O-acetyltransferase: cysE (DR55_2331), DR55_3935, DR55_5333.
* Thiosulfate => Tetrathionate. 2 Thiosulfate + 2 Ferricytochrome c <=> Tetrathionate + 2 Ferrocytochrome c (R00029, EC 1.8.2.2). Catalysed by thiosulfate dehydrogenase: DR55_3538.
* O-Succinyl-L-homoserine + Hydrogen sulfide => Succinate + L-Homocysteine. O-Succinyl-L-homoserine + Hydrogen sulfide <=> L-Homocysteine + Succinate (R01288, EC 2.5.1.-). Catalysed by O-succinylhomoserine sulfhydrylase: metZ (DR55_3578).
* Hydrogen sulfide => Polysulfide. n Hydrogen sulfide + n Quinone <=> Polysulfide + n Hydroquinone (R10152, EC 1.8.5.4). Catalysed by sulfide:quinone oxidoreductase: DR55_2675.
* Sulfite => Sulfate. Sulfite + Quinone + H2O <=> Sulfate + Hydroquinone (R11487, EC 1.8.5.6). Catalysed by sulfite dehydrogenase (quinone) subunit SoeA: DR55_5429; sulfite dehydrogenase (quinone) subunit SoeB: DR55_5428; sulfite dehydrogenase (quinone) subunit SoeC: DR55_5427.
* Thiosulfate => Sulfite. Thiosulfate + Cyanide ion <=> Sulfite + Thiocyanate (R01931, EC 2.8.1.1). Catalysed by thiosulfate/3-mercaptopyruvate sulfurtransferase: DR55_3497.
* L-Homoserine => O-Succinyl-L-homoserine. Succinyl-CoA + L-Homoserine <=> CoA + O-Succinyl-L-homoserine (R01777, EC 2.3.1.46). Catalysed by homoserine O-acetyltransferase/O-succinyltransferase: metX (DR55_894).
* Taurine => Sulfite. Taurine + 2-Oxoglutarate + Oxygen <=> Sulfite + Aminoacetaldehyde + Succinate + CO2 (R05320, EC 1.14.11.17). Catalysed by taurine dioxygenase: DR55_3700.
* Alkanesulfonate => Sulfite. Alkanesulfonate + Reduced FMN + Oxygen <=> Aldehyde + FMN + Sulfite + H2O (R07210, EC 1.14.14.5). Catalysed by FMN reductase: DR55_3848; alkanesulfonate monooxygenase: ssuD (DR55_2962).
* Dimethyl sulfone => Methanesulfonic acid. Dimethyl sulfone + 2 Reduced FMN + 2 Oxygen <=> Methanesulfonic acid + Formaldehyde + 2 FMN + 2 H2O (R10203, EC 1.14.14.35). Catalysed by dimethylsulfone monooxygenase: sfnG (DR55_4726).
* Methanesulfonic acid => Sulfite. Methanesulfonic acid + Reduced FMN + Oxygen <=> FMN + Sulfite + H2O + Formaldehyde (R10206, EC 1.14.14.34, 1.14.14.5). Catalysed by FMN reductase: DR55_3848; alkanesulfonate monooxygenase: ssuD.

## Other genes on the map
* sbp (DR55_733): sulfate-binding protein [K02048]
* DR55_2941: sulfate ABC transporter, sulfate-binding family protein [K23163]
* cysT (DR55_2940): sulfate ABC transporter, permease protein CysT [K02046]
* cysW (DR55_2939): sulfate ABC transporter, permease protein CysW [K02047]
* cysA (DR55_2938): sulfate ABC transporter, ATP-binding family protein [K02045; EC 7.3.2.3]
* tauA (DR55_3701): taurine ABC transporter, periplasmic binding protein [K15551]
* DR55_3703: binding--dependent transport system inner membrane component family protein [K15552]
* DR55_3702: ABC transporter family protein [K10831; EC 7.6.2.7]
* DR55_1037: bacterial extracellular solute-binding s, 3 family protein [K15553]
* DR55_2926: NMT1-like family protein [K15553]
* DR55_3350: ABC transporter, substrate-binding , aliphatic sulfonates family protein [K15553]
* DR55_4408: ABC transporter, substrate-binding , aliphatic sulfonates family protein [K15553]
* DR55_1035: binding--dependent transport system inner membrane component family protein [K15554]
* DR55_2923: binding--dependent transport system inner membrane component family protein [K15554]
* DR55_2961: binding--dependent transport system inner membrane component family protein [K15554]
* DR55_1036: ABC transporter family protein [K15555; EC 7.6.2.14]
* DR55_2924: ABC transporter family protein [K15555; EC 7.6.2.14]
* DR55_2960: ABC transporter family protein [K15555; EC 7.6.2.14]

## Compounds on the reference map, across all species
Acetate; Succinate; 3'-Phosphoadenylyl sulfate; Adenosine 3',5'-bisphosphate; Sulfate; L-Serine; L-Methionine; Acetaldehyde; Sulfur; Sulfite; L-Cysteine; L-Homocysteine; Propanoate; Adenylyl sulfate; Taurine; L-Homoserine; Hydrogen sulfide; Thiosulfate; Methanethiol; Acrylic acid; Dimethyl sulfide; Propenoyl-CoA; O-Acetyl-L-serine; 3-Hydroxypropanoate; O-Succinyl-L-homoserine; 4-Methylthio-2-oxobutanoic acid; Trithionate; Tetrathionate; S-Methyl-L-methionine; 2-(Methylthio)ethanesulfonate; S,S-Dimethyl-beta-propiothetin; 3-(Methylthio)propanoate; Dimethyl sulfone; Dimethyl sulfoxide; Methanesulfonic acid; Alkanesulfonate; S-Sulfanylglutathione; Polysulfide; 3-(Methylthio)propanoyl-CoA; 3-(Methylthio)acryloyl-CoA; (2R)-2-Hydroxy-4-(methylsulfanyl)butanoate; (2R)-4-(Dimethylsulfaniumyl)-2-hydroxybutanoate; Protein-trisulfide; 3-Aminopropyl(dimethyl)sulfanium; 3-Dimethylsulfoniopropionaldehyde

Name of this pathway: Sulfur metabolism - Burkholderia pseudomallei HBPUB10134a
KEGG pathway bpsh00920
Class: Metabolism > Energy metabolism

Sulfur is an essential element for life and the metabolism of organic sulfur compounds plays an important role in the global sulfur cycle. Sulfur occurs in various oxidation states ranging from +6 in sulfate to -2 in sulfide (H2S). Sulfate reduction can occur in both an energy consuming assimilatory pathway and an energy producing dissimilatory pathway. The assimilatory pathway, which is found in a wide range of organisms, produces reduced sulfur compounds for the biosynthesis of S-containing amino acids and does not lead to direct excretion of sulfide. In the dissimilatory pathway, which is restricted to obligatory anaerobic bacterial and archaeal lineages, sulfate (or sulfur) is the terminal electron acceptor of the respiratory chain producing large quantities of inorganic sulfide. Both pathways start from the activation of sulfate by reaction with ATP to form adenylyl sulfate (APS). In the assimilatory pathway APS is converted to 3'-phosphoadenylyl sulfate (PAPS) and then reduced to sulfite, and sulfite is further reduced to sulfide by the assimilatory sulfite reductase. In the dissimilatory pathway APS is directly reduced to sulfite, and sulfite is further reduced to sulfide by the dissimilatory sulfite reductase. The capacity for oxidation of sulfur is quite widespread among bacteria and archaea, comprising phototrophs and chemolithoautotrophs. The SOX (sulfur-oxidation) system is a well-known sulfur oxidation pathway and is found in both photosynthetic and non-photosynthetic sulfur-oxidizing bacteria. Green sulfur bacteria and purple sulfur bacteria carry out anoxygenic photosynthesis with reduced sulfur compounds such as sulfide and elemental sulfur, as well as thiosulfate (in some species with the SOX system), as the electron donor for photoautotrophic growth. In some chemolithoautotrophic sulfur oxidizers (such as Thiobacillus denitrificans), it has been suggested that dissimilatory sulfur reduction enzymes operate in the reverse direction, forming a sulfur oxidation pathway from sulfite to APS and then to sulfate.

## Modules complete in this genome
* Assimilatory sulfate reduction, sulfate => H2S (M00176)

## Related pathways
* Glycine, serine and threonine metabolism; Cysteine and methionine metabolism; Propanoate metabolism; Methane metabolism; Other carbon fixation pathways
